One subsystem of AGORA2 Acinetobacter baumannii NIPH 290, a genome-scale metabolic model of Acinetobacter baumannii NIPH 290, version 2.01: 9 reactions and 17 genes.

- 2 ATP + L-glutamine + H2O + Bicarbonate => 2 ADP + Carbamoyl phosphate + L-glutamate + 2 H+ + phosphate in the cytosol. Carbamoyl-Phosphate Synthase (Glutamine-Hydrolysing) (EC 6.3.5.5), encoded by 1217631.3.858_1.peg or 1217631.3.859_4.peg.
- L-aspartate + Carbamoyl phosphate => N-Carbamoyl-L-aspartate + H+ + phosphate in the cytosol. aspartate carbamoyltransferase (EC 2.1.3.2), encoded by 1217631.3.2499_5.peg.
- (S)-dihydroorotate + H2O <=> N-Carbamoyl-L-aspartate + H+ in the cytosol. Dihydroorotase (EC 3.5.2.3), encoded by 1217631.3.2498_6.peg or 1217631.3.2590_6.peg.
- ATP + L-glutamine + H2O + UTP => ADP + CTP + L-glutamate + 2 H+ + phosphate in the cytosol. CTP Synthase (Glutamine) (EC 6.3.4.2), encoded by 1217631.3.1770_19.peg.
- (S)-dihydroorotate + Ubiquinone-8 => Orotate + Ubiquinol-8 in the cytosol. dihydoorotic acid dehydrogenase (quinone8) (EC 1.3.5.2), encoded by 1217631.3.1400_12.peg.
- Orotate + 5-Phospho-alpha-D-ribose 1-diphosphate => Orotidine 5-phosphate + Diphosphate in the cytosol. Orotidine-5-phosphate pyrophosphate phosphoribosyltransferase (EC 2.4.2.10), encoded by 1217631.3.145_13.peg.
- H+ + Orotidine 5-phosphate => CO2 + UMP in the cytosol. Orotidine-5-Phosphate Decarboxylase (EC 4.1.1.23), encoded by 1217631.3.2124_14.peg.
- (S)-dihydroorotate + Menaquinone 8 => Menaquinol 8 + Orotate in the cytosol. dihydroorotic acid (menaquinone-8) (EC 1.3.5.2), encoded by 1217631.3.1400_12.peg.
- alpha-D-Ribose 5-phosphate + uracil <=> H2O + Pseudouridine 5-phosphate in the cytosol. yUMP synthetase (EC 4.2.1.70), encoded by (F914_RS06835 and (F914_RS10445 or F914_RS21400)) or ((F914_RS10555 or F914_RS23230) and F914_RS19735 and F914_RS19595 and unknown gene and F914_RS21500 and unknown gene).

Genes: 1217631.3.2499_5.peg, 1217631.3.858_1.peg, 1217631.3.859_4.peg, 1217631.3.1770_19.peg, 1217631.3.1400_12.peg, 1217631.3.2498_6.peg, 1217631.3.2590_6.peg, 1217631.3.2124_14.peg, 1217631.3.145_13.peg, F914_RS06835, F914_RS10445, F914_RS21400, F914_RS10555, F914_RS23230, F914_RS19735, F914_RS19595, F914_RS21500

Subsystem: Pyrimidine synthesis